One subsystem of Model Exported from COBRA Toolbox (ashi198/FBA_analysis), a genome-scale metabolic model of an organism or community that the file does not name: 4 reactions and 5 genes.

1. Propinol Adenylate:Coa Ligase (AMP-Forming) Ec:6.2.1.17 Ec:6.2.1.1
   Propinol adenylate + CoA <-> AMP + H+ + Propanoyl-CoA  (cytoplasm)
   Genes: 1A01.fsa_assembly.RAST.CDS.2303

2. ATP:(R)-Glycerate 3-Phosphotransferase Ec:2.7.1.31
   ATP + D-glycerate -> 3-Phospho-D-glycerate + ADP + H+  (cytoplasm)
   Genes: 1A01.fsa_assembly.RAST.CDS.4027 or 1A01.fsa_assembly.RAST.CDS.2545 or 1A01.fsa_assembly.RAST.CDS.4356

3. Isocitrate:NADP+ Oxidoreductase (Decarboxylating) Ec:1.1.1.42
   Isocitrate + NADP+ <-> oxalatosuccinate(3-) + H+ + NADPH  (cytoplasm)
   Genes: 1A01.fsa_assembly.RAST.CDS.1893

4. Oxalosuccinate:NADP+ Oxidoreductase (Decarboxylating) Ec:1.1.1.42
   oxalatosuccinate(3-) + H+ -> 2-Oxoglutarate + CO2  (cytoplasm)
   Genes: 1A01.fsa_assembly.RAST.CDS.1893

Genes: 1A01.fsa_assembly.RAST.CDS.1893, 1A01.fsa_assembly.RAST.CDS.2303, 1A01.fsa_assembly.RAST.CDS.4027, 1A01.fsa_assembly.RAST.CDS.2545, 1A01.fsa_assembly.RAST.CDS.4356

Subsystem: Unassigned